AGORA2 Escherichia coli DEC9A: Butanoate metabolism
Organism: Escherichia coli DEC9A
7 reactions and 7 genes.

reaction | equation | compartment | EC | gene rule | PMID
2-hydroxyglutarate dehydrogenase | 2-Oxoglutarate + H+ + NADH <=> 2-hydroxyglutarate + NAD+ | cytosol | 1.1.99.2 | WP_001341841.1 | -
(S)-3-Hydroxybutanoyl-coa[c] 3-epimerase | (S)-3-hydroxybutanoyl-CoA(4-) <=> (R)-3-hydroxybutanoyl-CoA(4-) | cytosol | 5.1.2.3 | (BF03_RS11675 or BF03_RS04300) or (BF03_RS11675 or BF03_RS04300) | -
(R)-3-Hydroxybutanoate:NAD+ oxidoreductase | (R)-3-hydroxybutyrate + NAD+ <=> Acetoacetate + H+ + NADH | cytosol | 1.1.1.30 | BF03_RS09355 | -
glutaryl-CoA dehydrogenase | FAD + glutaryl-CoA(5-) + H+ => crotonoyl-CoA(4-) + CO2 + FADH2 | cytosol | 1.3.8.6 | - | -
acyl-CoA dehydrogenase (butanoyl-CoA) | crotonoyl-CoA(4-) + H+ + NADH <=> Butanoyl-CoA + NAD+ | cytosol | 1.3.8.1 | BF03_RS23325 | -
malate decarboxylating oxidoreductase (decarboxylating) | D-Malate + NAD+ => CO2 + NADH + Pyruvate | cytosol | 1.1.1.83 | BF03_RS14935 and BF03_RS14935 | -
succinate-semialdehyde dehydrogenase (NAD), reversible | H2O + NAD+ + Succinic semialdehyde <=> 2 H+ + NADH + Succinate | cytosol | 1.2.1.16, 1.2.1.24 | BF03_RS16550 | -